A KEGG organism pathway
Organism: Lactiplantibacillus plantarum 16 (Prokaryotes > Bacteria > Bacilli > Lactiplantibacillus)
The steps and any description are KEGG's general ones. This genome's genes are matched to them by orthology.

## Reactions
3-Hydroxyanthranilate => Cinnavalininate. 2 3-Hydroxyanthranilate + 4 Oxygen <=> Cinnavalininate + 2 Superoxide + 2 Hydrogen peroxide + 2 H+ (R02670, EC 1.11.1.6). Catalysed by catalase: Lp16_2793.
2-Oxoadipate => Glutaryl-CoA. 2-Oxoadipate + CoA + NAD+ <=> Glutaryl-CoA + CO2 + NADH + H+ (R01933, EC 1.2.1.-). Catalysed by dihydrolipoyl dehydrogenase: Lp16_1680.

The pathway described above: Tryptophan metabolism - Lactiplantibacillus plantarum 16
KEGG pathway lpz00380
Class: Metabolism > Amino acid metabolism
